One subsystem of iJO1366_heterologous (escher/escher.github.io), a genome-scale metabolic model of an organism or community that the file does not name: 15 reactions.
The model file names no subsystems; reactions are grouped by the subsystem or pathway that their identifiers have in BiGG, VMH, KEGG or MetaCyc, so a group may be only a fragment of its pathway.

1. 4-(2-Aminoethyl)-1,2-benzenediol:oxygen oxidoreductase(deaminating)(flavin-containing), EC 1.4.3.21, 1.4.3.4, 1.4.9.2
   H2O + O2 + Dopamine -> Hydrogen peroxide + 3,4-Dihydroxyphenylacetaldehyde + Ammonium  (periplasm)

2. Allantoinase, EC 3.5.2.5
   H2O + Allantoin -> Allantoate + H+  (cytosol)

3. Carbamate kinase, EC 2.7.2.2
   ATP + CO2 + Ammonium <-> Carbamoyl phosphate + 2 H+ + ADP  (cytosol)

4. Cyanate aminohydrolase, EC 4.2.1.104
   Bicarbonate + Cyanate + 3 H+ -> 2 CO2 + Ammonium  (cytosol)

5. NADH:flavorubredoxin oxidoreductase, EC 1.7.1.14
   H+ + 2 Nitric oxide + NADH -> H2O + NAD+ + Nitrous oxide  (cytosol)

6. Nitrate reductase (Ubiquinol-8)
   Ubiquinol-8 [cytosol] + Nitrate [periplasm] -> Nitrite [periplasm] + Ubiquinone-8 [cytosol] + H2O [periplasm]

7. Nitrite Reductase (Ubiquinole-8, periplasm)
   2 H+ [periplasm] + 3 Ubiquinol-8 [cytosol] + Nitrite [periplasm] -> Ammonium [periplasm] + 2 H2O [periplasm] + 3 Ubiquinone-8 [cytosol]

8. Nitrite Reductase (Menaquinole-8, periplasm)
   2 H+ [periplasm] + Nitrite [periplasm] + 3 Menaquinol 8 [cytosol] -> 3 Menaquinone 8 [cytosol] + Ammonium [periplasm] + 2 H2O [periplasm]

9. Nitrate reductase (Menaquinol-8) (periplasm), EC 1.7.99.4
   Nitrate [periplasm] + Menaquinol 8 [cytosol] -> Menaquinone 8 [cytosol] + Nitrite [periplasm] + H2O [periplasm]

10. Nitric oxide dioxygenase, EC 1.14.12.17
   2 O2 + 2 Nitric oxide + NADH -> 2 Nitrate + H+ + NAD+  (cytosol)

11. Nitric oxide dioxygenase, EC 1.14.12.17
   2 O2 + NADPH + 2 Nitric oxide -> NADP+ + 2 Nitrate + H+  (cytosol)

12. Oxamate transcarbamoylase, EC 2.1.3.5
   Phosphate + Oxalureate -> Oxamate + Carbamoyl phosphate  (cytosol)

13. Phenethylamine oxidase, EC 1.4.3.21, 1.4.3.22, 1.4.3.4
   Phenethylamine + H2O + O2 -> Hydrogen peroxide + Phenylacetaldehyde + Ammonium  (periplasm)

14. Tyramine:oxygen oxidoreductase(deaminating)(flavin-containing) (periplasm), EC 1.4.3.21, 1.4.3.22, 1.4.3.4
   H2O + O2 + Tyramine -> Hydrogen peroxide + 4-Hydroxyphenylacetaldehyde + Ammonium  (periplasm)

15. Ureidoglycolate hydrolase, EC 3.5.1.116, 3.5.3.19
   (-)-Ureidoglycolate + H2O + 2 H+ -> Glyoxylate + CO2 + 2 Ammonium  (cytosol)

Subsystem: Nitrogen metabolism